One subsystem of Path2Models BMID000000140714, a genome-scale metabolic model of Pseudomonas syringae pv. syringae (strain B728a): 64 reactions and 137 genes.
The model assigns no subsystems; reactions are grouped by the KEGG pathway of their KEGG reaction, so a group may be only a fragment of its pathway. Arrows are two-way because the pipeline did not curate directions.

- H(+) + L-glutamine zwitterion + ADP + phosphate ⇌ NH4(+) + ATP + L-glutamate in the intracellular. L-Glutamate:ammonia ligase (ADP-forming) (EC 6.3.1.2), encoded by Psyr_2273 or Psyr_3492 or Psyr_4817 or Psyr_4867 or Psyr_4868 or Psyr_2292 or MetaCyc_GJ94_2313_MONOMER or MetaCyc_GJ94_3544_MONOMER or MetaCyc_GJ94_4892_MONOMER or MetaCyc_GJ94_4942_MONOMER or MetaCyc_GJ94_4943_MONOMER.
- H2O + NAD(+) + L-glutamate ⇌ H(+) + NADH(2-) + NH4(+) + 2-oxoglutarate in the intracellular. L-glutamate:NAD+ oxidoreductase (deaminating) (EC 1.4.1.2, 1.4.1.3, 1.4.1.4), encoded by Psyr_1724 or Psyr_0411 or Psyr_0412 or MetaCyc_GJ94_1754_MONOMER.
- 2-oxoglutarate + N(2)-acetyl-L-ornithine zwitterion ⇌ 2-acetamido-5-oxopentanoate + L-glutamate in the intracellular. N2-Acetyl-L-ornithine:2-oxoglutarate aminotransferase (EC 2.6.1.11), encoded by Psyr_2358 or Psyr_3565 or MetaCyc_GJ94_2398_MONOMER or MetaCyc_GJ94_3621_MONOMER.
- H(+) + N-acetyl-L-gamma-glutamyl phosphate(3-) + NADPH ⇌ 2-acetamido-5-oxopentanoate + NADP(+) + phosphate in the intracellular. N-acetyl-L-glutamate-5-semialdehyde:NADP+ 5-oxidoreductase (phosphrylating) (EC 1.2.1.38), encoded by Psyr_4569 or MetaCyc_GJ94_4643_MONOMER.
- 2 H2O + (S)-1-pyrroline-5-carboxylate + NADP(+) ⇌ H(+) + NADPH + L-glutamate in the intracellular. (S)-1-pyrroline-5-carboxylate:NADP+ oxidoreductase (EC 1.5.1.12), encoded by Psyr_0506 or MetaCyc_GJ94_507_MONOMER.
- H2O + L-glutamine zwitterion ⇌ NH4(+) + L-glutamate in the intracellular. L-Glutamine amidohydrolase (EC 1.4.1.13, 1.4.7.1, 3.5.1.2, 3.5.1.38, 4.3.3.6, 6.3.5.4, 6.3.5.5), encoded by Psyr_2292 or Psyr_2273 or Psyr_3492 or Psyr_4817 or Psyr_4867 or Psyr_4868 or MetaCyc_GJ94_501_MONOMER or MetaCyc_GJ94_2316_MONOMER or MetaCyc_GJ94_2509_MONOMER or MetaCyc_GJ94_4380_MONOMER or MetaCyc_GJ94_412_MONOMER or MetaCyc_GJ94_413_MONOMER or MetaCyc_GJ94_2332_MONOMER or MetaCyc_GJ94_3807_MONOMER or MetaCyc_GJ94_4255_MONOMER or MetaCyc_GJ94_4256_MONOMER.
- 2 H2O + (S)-1-pyrroline-5-carboxylate + NAD(+) ⇌ H(+) + NADH(2-) + L-glutamate in the intracellular. (S)-1-pyrroline-5-carboxylate:NAD+ oxidoreductase (EC 1.5.1.-, 1.5.1.12), encoded by Psyr_0506.
- H(+) + CoA + N-acetyl-L-glutamate(2-) ⇌ acetyl-CoA(4-) + L-glutamate in the intracellular. acetyl-CoA:L-glutamate N-acetyltransferase (EC 2.1.4.1, 2.3.1.1), encoded by Psyr_0254 or Psyr_4093 or MetaCyc_GJ94_255_MONOMER or MetaCyc_GJ94_4154_MONOMER.
- L-ornithinium(1+) + N-acetyl-L-glutamate(2-) ⇌ N(2)-acetyl-L-ornithine zwitterion + L-glutamate in the intracellular. N2-Acetyl-L-ornithine:L-glutamate N-acetyltransferase (EC 2.3.1.35), encoded by Psyr_4093 or Psyr_0150 or Psyr_0253 or MetaCyc_GJ94_4154_MONOMER.
- H2O + N(2)-acetyl-L-ornithine zwitterion ⇌ L-ornithinium(1+) + acetate in the intracellular. N2-Acetyl-L-ornithine amidohydrolase (EC 3.5.1.14, 3.5.1.16), encoded by Psyr_0150 or Psyr_0253 or Psyr_4093 or MetaCyc_GJ94_151_MONOMER or MetaCyc_GJ94_254_MONOMER.
- H(+) + L-citrulline zwitterion + phosphate ⇌ L-ornithinium(1+) + carbamoyl phosphate(2-) in the intracellular. Carbamoyl-phosphate:L-ornithine carbamoyltransferase (EC 2.1.3.3), encoded by Psyr_2685 or Psyr_3901 or MetaCyc_GJ94_2727_MONOMER or MetaCyc_GJ94_3961_MONOMER.
- H2O + L-argininium(1+) ⇌ L-ornithinium(1+) + urea in the intracellular. L-Arginine amidinohydrolase (EC 3.5.3.1), encoded by Psyr_2212 or MetaCyc_GJ94_2252_MONOMER.
- H(+) + L-ornithinium(1+) ⇌ putrescine + CO(2) in the intracellular. L-ornithine carboxy-lyase (putrescine-forming) (EC 4.1.1.17), encoded by Psyr_2547 or Psyr_4247 or MetaCyc_GJ94_4312_MONOMER.
- 2 H(+) + urea + H2O ⇌ CO(2) + 2 NH4(+) in the intracellular. Urea amidohydrolase (EC 3.5.1.5), encoded by Psyr_2197 or Psyr_2198 or Psyr_4432 or Psyr_4435 or Psyr_4436 or MetaCyc_GJ94_2237_MONOMER or MetaCyc_GJ94_2238_MONOMER or MetaCyc_GJ94_4497_MONOMER or MetaCyc_GJ94_4500_MONOMER or MetaCyc_GJ94_4501_MONOMER.
- 2 H(+) + carbamoyl phosphate(2-) + ADP ⇌ CO(2) + NH4(+) + ATP in the intracellular. ATP:carbamate phosphotransferase (EC 2.7.2.2), encoded by Psyr_2686 or MetaCyc_GJ94_2728_MONOMER.
- H(+) + S-adenosyl-L-methionine ⇌ CO(2) + S-adenosylmethioninaminium in the intracellular. S-adenosyl-L-methionine carboxy-lyase [(5-deoxy-5-adenosyl)(3-aminopropyl)methylsulfonium-forming] (EC 4.1.1.50), encoded by Psyr_4575 or MetaCyc_GJ94_4649_MONOMER.
- H(+) + spermidine(3+) + 5'-S-methyl-5'-thioadenosine ⇌ putrescine + S-adenosylmethioninaminium in the intracellular. S-adenosylmethioninamine:putrescine 3-aminopropyltransferase (EC 2.5.1.16), encoded by Psyr_1864 or MetaCyc_GJ94_1898_MONOMER.
- H(+) + 5'-S-methyl-5'-thioadenosine + spermine(4+) ⇌ spermidine(3+) + S-adenosylmethioninaminium in the intracellular. S-adenosylmethioninamine:spermidine 3-aminopropyltransferase (EC 2.5.1.16, 2.5.1.22), encoded by Psyr_1864 or MetaCyc_GJ94_1898_MONOMER.
- 2 H(+) + N-carbamoylputrescinium(1+) + H2O ⇌ putrescine + CO(2) + NH4(+) in the intracellular. N-Carbamoylputrescine amidohydrolase (EC 3.5.1.53), encoded by Psyr_4933 or MetaCyc_GJ94_5010_MONOMER.
- H(+) + L-argininium(1+) ⇌ CO(2) + agmatinium(2+) in the intracellular. L-arginine carboxy-lyase (agmatine-forming) (EC 4.1.1.19), encoded by Psyr_4381 or MetaCyc_GJ94_4446_MONOMER.
- H2O + agmatinium(2+) ⇌ N-carbamoylputrescinium(1+) + NH4(+) in the intracellular. Agmatine iminohydrolase (EC 3.5.3.12), encoded by Psyr_4932 or MetaCyc_GJ94_5009_MONOMER.
- H2O + 4-guanidiniumylbutanamide(1+) ⇌ 4-guanidinobutanoic acid zwitterion + NH4(+) in the intracellular. 4-Guanidinobutanamide amidohydrolase (EC 3.5.1.4), encoded by Psyr_2208 or Psyr_4268 or MetaCyc_GJ94_1561_MONOMER or MetaCyc_GJ94_2300_MONOMER or MetaCyc_GJ94_3103_MONOMER or MetaCyc_GJ94_1189_MONOMER or MetaCyc_GJ94_2248_MONOMER or MetaCyc_GJ94_4038_MONOMER or MetaCyc_GJ94_4227_MONOMER or MetaCyc_GJ94_4333_MONOMER.
- 2 H(+) + NADH(2-) + 4-guanidinobutanoic acid zwitterion ⇌ 4-guanidiniumylbutanal + H2O + NAD(+) in the intracellular. 4-Guanidinobutanal:NAD+ 1-oxidoreductase (EC 1.2.1.54), encoded by Psyr_0227.
- H(+) + H(+) + NADH(2-) + (S)-1-pyrroline-5-carboxylate ⇌ L-proline + NAD(+) in the intracellular. L-Proline:NAD+ 5-oxidoreductase (EC 1.5.1.2, 1.5.99.8), encoded by Psyr_0476 or Psyr_0506.
- H(+) + H(+) + NADH(2-) + 1-pyrroline-3-hydroxy-5-carboxylate ⇌ NAD(+) + trans-4-hydroxy-L-proline zwitterion in the intracellular. trans-4-Hydroxy-L-proline:NAD+ 5-oxidoreductase (EC 1.5.1.12, 1.5.1.2), encoded by Psyr_0476.
- H(+) + H(+) + NADPH + 1-pyrroline-3-hydroxy-5-carboxylate ⇌ NADP(+) + trans-4-hydroxy-L-proline zwitterion in the intracellular. trans-4-Hydroxy-L-proline:NADP+ 5-oxidoreductase (EC 1.5.1.12, 1.5.1.2), encoded by Psyr_0476.
- H(+) + FADH2 + 1-pyrroline-3-hydroxy-5-carboxylate ⇌ trans-4-hydroxy-L-proline zwitterion + FAD in the intracellular. trans-4-Hydroxy-L-proline:(acceptor) oxidoreductase (EC 1.5.-.-, 1.5.1.12, 1.5.99.8), encoded by Psyr_0476.
- 2 H(+) + (S)-1-pyrroline-5-carboxylate + NADPH ⇌ L-proline + NADP(+) in the intracellular. L-Proline:NADP+ 5-oxidoreductase (EC 1.5.1.2), encoded by Psyr_0476 or Psyr_0506 or MetaCyc_GJ94_477_MONOMER.
- 2 H2O + NADP(+) + 1-pyrroline-3-hydroxy-5-carboxylate ⇌ H(+) + 4-hydroxy-L-glutamate(1-) + NADPH in the intracellular. L-1-Pyrroline-3-hydroxy-5-carboxylate:NADP+ oxidoreductase (EC 1.5.1.12), encoded by Psyr_0506.
- 2 H2O + NAD(+) + 1-pyrroline-3-hydroxy-5-carboxylate ⇌ H(+) + NADH(2-) + 4-hydroxy-L-glutamate(1-) in the intracellular. L-1-Pyrroline-3-hydroxy-5-carboxylate:NAD+ oxidoreductase (EC 1.5.1.-, 1.5.1.12), encoded by Psyr_0506 or MetaCyc_GJ94_507_MONOMER.
- H2O + L-4-hydroxyglutamate semialdehyde + NAD(+) ⇌ 2 H(+) + NADH(2-) + 4-hydroxy-L-glutamate(1-) in the intracellular. L-erythro-4-Hydroxyglutamate:NAD+ oxidoreductase (EC 1.5.1.12, 1.5.99.8), encoded by Psyr_0506.
- 2 H(+) + NADH(2-) + N-(3-carboxylatopropanoyl)-L-glutamate(3-) ⇌ N-succinyl-L-glutamic 5-semialdehyde(2-) + H2O + NAD(+) in the intracellular. N-succinyl-L-glutamate 5-semialdehyde:NAD+ oxidoreductase (EC 1.2.1.71), encoded by Psyr_3562 or MetaCyc_GJ94_2434_MONOMER or MetaCyc_GJ94_2447_MONOMER or MetaCyc_GJ94_2621_MONOMER or MetaCyc_GJ94_2769_MONOMER or MetaCyc_GJ94_2776_MONOMER or MetaCyc_GJ94_3203_MONOMER or MetaCyc_GJ94_3454_MONOMER or MetaCyc_GJ94_3566_MONOMER or MetaCyc_GJ94_3618_MONOMER.
- H2O + L-glutamic 5-semialdehyde zwitterion + NAD(+) ⇌ 2 H(+) + NADH(2-) + L-glutamate in the intracellular. L-Glutamate 5-semialdehyde:NAD+ oxidoreductase (EC 1.5.1.12), encoded by Psyr_0506.
- succinate(2-) + L-glutamate ⇌ N-(3-carboxylatopropanoyl)-L-glutamate(3-) + H2O in the intracellular. N-succinyl-L-glutamate amidohydrolase (EC 3.5.1.96), encoded by Psyr_3559 or MetaCyc_GJ94_3615_MONOMER or MetaCyc_GJ94_3624_MONOMER or MetaCyc_GJ94_3937_MONOMER.
- ATP + L-glutamate ⇌ L-gamma-glutamyl phosphate(2-) + ADP in the intracellular. ATP:L-glutamate 5-phosphotransferase (EC 2.7.2.11), encoded by Psyr_0704 or MetaCyc_GJ94_712_MONOMER.
- H(+) + L-gamma-glutamyl phosphate(2-) + NADPH ⇌ L-glutamic 5-semialdehyde zwitterion + NADP(+) + phosphate in the intracellular. L-glutamate-5-semialdehyde:NADP+ 5-oxidoreductase (phosphorylating) (EC 1.2.1.41), encoded by Psyr_4369 or MetaCyc_GJ94_4434_MONOMER.
- H(+) + H2O + (S)-1-pyrroline-5-carboxylate ⇌ L-glutamic 5-semialdehyde zwitterion in the intracellular. R03314, no gene assigned.
- H2O + 4-ammoniobutanal + NADP(+) ⇌ 2 H(+) + 4-aminobutanoate + NADPH in the intracellular. 4-Aminobutyraldehyde:NAD+ oxidoreductase (EC 1.2.1.3), encoded by Psyr_0629 or Psyr_3402 or Psyr_3514 or Psyr_3524.
- H2O + 4-ammoniobutanal + NAD(+) ⇌ 2 H(+) + NADH(2-) + 4-aminobutanoate in the intracellular. 4-aminobutanal:NAD+ 1-oxidoreductase (EC 1.2.1.-, 1.2.1.19, 1.2.1.3), encoded by Psyr_0227 or Psyr_0629 or Psyr_3402 or Psyr_3514 or Psyr_3524.
- 2 H(+) + NADH(2-) + 4-acetamidobutanoate ⇌ 4-acetamidobutanal + H2O + NAD(+) in the intracellular. N4-Acetylaminobutanal:NAD+ oxidoreductase (EC 1.2.1.3), encoded by Psyr_0629 or Psyr_3402 or Psyr_3514 or Psyr_3524 or MetaCyc_GJ94_2434_MONOMER or MetaCyc_GJ94_2447_MONOMER or MetaCyc_GJ94_2621_MONOMER or MetaCyc_GJ94_2769_MONOMER or MetaCyc_GJ94_2776_MONOMER or MetaCyc_GJ94_3203_MONOMER or MetaCyc_GJ94_3454_MONOMER or MetaCyc_GJ94_3566_MONOMER or MetaCyc_GJ94_228_MONOMER or MetaCyc_GJ94_632_MONOMER or MetaCyc_GJ94_3576_MONOMER.
- H(+) + NH4(+) + 4-acetamidobutanal + hydrogen peroxide ⇌ H(+) + N-acetylputrescinium + H2O + dioxygen in the intracellular. N-Acetylputrescine:oxygen oxidoreductase(deaminating)(flavin-containing) (EC 1.4.3.4), encoded by Psyr_0455 or Psyr_2888 or MetaCyc_GJ94_977_MONOMER.
- gamma-L-glutamylputrescinium(1+) + H2O + dioxygen ⇌ gamma-glutamyl-gamma-aminobutyraldehyde + NH4(+) + hydrogen peroxide in the intracellular. R07415 (EC 1.4.3.-), encoded by Psyr_2427.
- 2 H(+) + N(2)-(3-carboxylatopropionyl)-L-arginine(1-) + 2 H2O ⇌ N(2)-succinyl-L-ornithinate(1-) + CO(2) + 2 NH4(+) in the intracellular. N2-succinyl-L-arginine iminohydrolase (decarboxylating) (EC 2.6.1.69, 3.5.3.23), encoded by Psyr_3561 or MetaCyc_GJ94_3617_MONOMER.
- 3 H(+) + urea-1-carboxylate + H2O ⇌ 2 CO(2) + 2 NH4(+) in the intracellular. urea-1-carboxylate amidohydrolase (EC 3.5.1.54), encoded by Psyr_1170 or Psyr_2720 or Psyr_3978 or MetaCyc_GJ94_2762_MONOMER.
- 3 H(+) + carbamoyl phosphate(2-) + 2 ADP + phosphate ⇌ CO(2) + NH4(+) + H2O + 2 ATP in the intracellular. Carbon-dioxide:ammonia ligase (ADP-forming,carbamate-phosphorylating) (EC 6.3.4.16), encoded by Psyr_2686 or MetaCyc_GJ94_501_MONOMER or MetaCyc_GJ94_2509_MONOMER.
- H2O + L-argininium(1+) ⇌ NH4(+) + L-citrulline zwitterion in the intracellular. L-Arginine iminohydrolase (EC 3.5.3.15, 3.5.3.6), encoded by Psyr_2684 or MetaCyc_GJ94_2726_MONOMER.
- H(+) + diphosphate(3-) + AMP + (N(omega)-L-arginino)succinate(1-) ⇌ L-citrulline zwitterion + ATP + L-aspartate(1-) in the intracellular. L-Citrulline:L-aspartate ligase (AMP-forming) (EC 6.3.4.5), encoded by Psyr_3892 or MetaCyc_GJ94_3952_MONOMER.
- H2O + N-acetyl-L-citrullinate ⇌ L-citrulline zwitterion + acetate in the intracellular. N-acetyl-L-citrulline amidohydrolase (EC 3.5.1.16, 3.5.1.-), encoded by Psyr_0150 or Psyr_0253 or MetaCyc_GJ94_151_MONOMER or MetaCyc_GJ94_254_MONOMER.
- 4 H2O + 2 L-citrulline zwitterion + 2 nitric oxide + 3 NADP(+) ⇌ H(+) + 4 dioxygen + 3 NADPH + 2 L-argininium(1+) in the intracellular. L-Arginine,NADPH:oxygen oxidoreductase (nitric-oxide-forming) (EC 1.14.13.165, 1.14.13.39), encoded by Psyr_2684 or MetaCyc_GJ94_3763_MONOMER.
- L-argininium(1+) + fumarate(2-) ⇌ (N(omega)-L-arginino)succinate(1-) in the intracellular. 2-(Nomega-L-arginino)succinate arginine-lyase (fumarate-forming) (EC 4.3.2.1), encoded by Psyr_0065 or MetaCyc_GJ94_65_MONOMER.
- H(+) + CoA + N(2)-(3-carboxylatopropionyl)-L-arginine(1-) ⇌ L-argininium(1+) + succinyl-CoA(5-) in the intracellular. succinyl-CoA:L-arginine N2-succinyltransferase (EC 2.3.1.109), encoded by Psyr_3563 or Psyr_3564.
- H(+) + dioxygen + NADPH + L-argininium(1+) ⇌ H(+) + N(omega)-hydroxyarginine + H2O + NADP(+) in the intracellular. L-Arginine,NADPH:oxygen oxidoreductase (N-(omega)-hydroxyarginine-forming) (EC 1.14.13.165, 1.14.13.39), encoded by MetaCyc_GJ94_3763_MONOMER.
- H2O + NADP(+) + L-glutamate ⇌ H(+) + NH4(+) + 2-oxoglutarate + NADPH in the intracellular. L-Glutamate:NADP+ oxidoreductase (deaminating) (EC 1.4.1.13, 1.4.1.2, 1.4.1.3, 1.4.1.4), encoded by Psyr_0411 or Psyr_0412 or Psyr_1724 or MetaCyc_GJ94_412_MONOMER or MetaCyc_GJ94_413_MONOMER.
- N(2)-succinyl-L-ornithinate(1-) + 2-oxoglutarate ⇌ N-succinyl-L-glutamic 5-semialdehyde(2-) + L-glutamate in the intracellular. N2-succinyl-L-ornithine:2-oxoglutarate 5-aminotransferase (EC 2.6.1.81), encoded by MetaCyc_GJ94_3621_MONOMER.
- H(+) + creatinine + H2O ⇌ NH4(+) + N-methylhydantoin in the intracellular. Creatinine iminohydrolase (EC 3.5.4.1, 3.5.4.21), encoded by Psyr_3776.
- L-ornithinium(1+) ⇌ L-proline + NH4(+) in the intracellular. L-ornithine ammonia-lyase (cyclizing; L-proline-forming) (EC 4.3.1.12), no gene assigned.
- H(+) + AH2 + (S)-1-pyrroline-5-carboxylate ⇌ L-proline + an oxidized electron acceptor in the intracellular. L-proline:(acceptor) oxidoreductase (EC 1.5.99.8), encoded by Psyr_0506 or Psyr_0476.
- H2O + a peptide ⇌ L-proline + a peptide in the intracellular. R00135 (EC 3.4.11.5), encoded by Psyr_0375 or Psyr_4217.
- H(+) + 2 H2O + 2 L-citrulline zwitterion + 2 nitric oxide + NADP(+) ⇌ 2 H(+) + 2 N(omega)-hydroxyarginine + 2 dioxygen + NADPH in the intracellular. N-(omega)-Hydroxyarginine,NADPH:oxygen oxidoreductase (nitric-oxide-forming) (EC 1.14.13.165, 1.14.13.39), encoded by MetaCyc_GJ94_3763_MONOMER.
- H2O + agmatinium(2+) ⇌ urea + putrescine in the intracellular. Agmatine amidinohydrolase (EC 3.5.3.11), encoded by MetaCyc_GJ94_2252_MONOMER.
- putrescine + pyruvate ⇌ L-alanine zwitterion + 4-ammoniobutanal in the intracellular. putrescine:pyruvate aminotransferase (EC 2.6.1.-), encoded by Psyr_4866.
- H(+) + urea-1-carboxylate + ADP + phosphate ⇌ urea + ATP + bicarbonate in the intracellular. Urea:carbon-dioxide ligase (ADP-forming) (EC 6.3.4.6), encoded by Psyr_3977.
- ATP + N-acetyl-L-glutamate(2-) ⇌ N-acetyl-L-gamma-glutamyl phosphate(3-) + ADP in the intracellular. ATP:N-acetyl-L-glutamate 5-phosphotransferase (EC 2.7.2.8), encoded by Psyr_0218 or MetaCyc_GJ94_219_MONOMER.
- pyruvate + glyoxylate ⇌ D-4-hydroxy-2-oxoglutarate in the intracellular. D-4-Hydroxy-2-oxoglutarate glyoxylate-lyase (EC 4.1.1.3, 4.1.2.14, 4.1.3.16), encoded by Psyr_1122.

Subsystem: Arginine and proline metabolism